D-Amino acid metabolism - Chlamydia trachomatis L2b/Canada1
KEGG pathway ctlc00470
Organism: Chlamydia trachomatis L2b/Canada1 (Prokaryotes > Bacteria > Chlamydiota > Chlamydia)
The steps and any description are KEGG's general ones. This genome's genes are matched to them by orthology.
Class: Metabolism > Metabolism of other amino acids

[Reactions]
* D-Alanine => D-Alanyl-D-alanine. ATP + 2 D-Alanine <=> ADP + Orthophosphate + D-Alanyl-D-alanine (R01150, EC 6.3.2.4). Catalysed by D-alanine-D-alanine ligase: L2BCAN1_00812.
* D-Glutamate => UDP-N-acetylmuramoyl-L-alanyl-D-glutamate. ATP + UDP-N-acetylmuramoyl-L-alanine + D-Glutamate <=> ADP + Orthophosphate + UDP-N-acetylmuramoyl-L-alanyl-D-glutamate (R02783, EC 6.3.2.9). Catalysed by UDP-N-acetylmuramoylalanine--D-glutamate ligase: L2BCAN1_00808.
* LL-2,6-Diaminoheptanedioate <=> meso-2,6-Diaminoheptanedioate (R02735, EC 5.1.1.7). Catalysed by diaminopimelate epimerase: L2BCAN1_00449.
